One subsystem of filtered-Reactions.tbl (DriesClose/Validation-PaRMMoSaHN), a genome-scale metabolic model of an organism or community that the file does not name: 3 reactions and 4 genes.

1. lactaldehyde:NADP+ oxidoreductase, EC 1.1.1.283
   NADP + Lactaldehyde <-> H+ + NADPH + 2-Oxopropanal  (cytosol)
   Genes: KDHFCO_01455 or KDHFCO_01865 or KDHFCO_06540 or KDHFCO_10675
   KEGG R02260; MetaNetX MNXR101010

2. (S)-Lactaldehyde:NADP+ oxidoreductase, EC 1.1.1.283
   H+ + NADPH + 2-Oxopropanal -> NADP + L-Lactaldehyde  (cytosol)
   Genes: KDHFCO_01455 or KDHFCO_01865 or KDHFCO_06540 or KDHFCO_10675
   KEGG R02260; MetaNetX MNXR101010

3. lactaldehyde:NADP+ oxidoreductase, EC 1.1.1.283
   NADP + D-Lactaldehyde <-> H+ + NADPH + 2-Oxopropanal  (cytosol)
   Genes: KDHFCO_01455 or KDHFCO_01865 or KDHFCO_06540 or KDHFCO_10675

Subsystem: methylglyoxal degradation V